Raman2005 - Mycolic acid pathway of M. tuberculosis (sys-bio/temp-biomodels), a genome-scale metabolic model of an organism or community that the file does not name: subsystems with one or two reactions
The model file names no subsystems; reactions are grouped by the subsystem or pathway that their identifiers have in BiGG, VMH, KEGG or MetaCyc, so a group may be only a fragment of its pathway.

Cofactor and Prosthetic Group Biosynthesis
- coenzyme-A + apo-AcpM → ADP + [acyl-carrier-protein] in the cytoplasm. J001 (EC 2.7.8.7), encoded by acpS.